One subsystem of Path2Models BMID000000141365, a genome-scale metabolic model of Marinomonas posidonica (strain CECT 7376 / NCIMB 14433 / IVIA-Po-181): 21 reactions and 19 genes.
The model assigns no subsystems; reactions are grouped by the KEGG pathway of their KEGG reaction, so a group may be only a fragment of its pathway. Arrows are two-way because the pipeline did not curate directions.

- H2O + crotonoyl-CoA(4-) <=> (S)-3-hydroxybutanoyl-CoA(4-) in the intracellular. (S)-3-Hydroxybutanoyl-CoA hydro-lyase (EC 4.2.1.-, 4.2.1.116, 4.2.1.17, 4.2.1.55), encoded by Mar181_0638 or Mar181_2192 or MetaCyc_GI6N_652_MONOMER or MetaCyc_GI6N_1076_MONOMER or MetaCyc_GI6N_2273_MONOMER or MetaCyc_GI6N_2458_MONOMER.
- H(+) + NADH(2-) + acetoacetyl-CoA(4-) <=> (S)-3-hydroxybutanoyl-CoA(4-) + NAD(+) in the intracellular. (S)-3-Hydroxybutanoyl-CoA:NAD+ oxidoreductase (EC 1.1.1.157, 1.1.1.211, 1.1.1.35), encoded by Mar181_2192.
- (R)-3-hydroxybutanoyl-CoA(4-) <=> (S)-3-hydroxybutanoyl-CoA(4-) in the intracellular. (S)-3-Hydroxybutanoyl-CoA 3-epimerase (EC 5.1.2.3), encoded by Mar181_2192 or MetaCyc_GI6N_2270_MONOMER.
- H(+) + NADH(2-) + 3-oxohexanoyl-CoA <=> (S)-3-hydroxyhexanoyl-CoA + NAD(+) in the intracellular. (S)-hydroxyhexanoyl-CoA:NAD+ oxidoreductase (EC 1.1.1.211, 1.1.1.35), encoded by Mar181_2192.
- H2O + trans-hex-2-enoyl-CoA <=> (S)-3-hydroxyhexanoyl-CoA in the intracellular. (S)-Hydroxyhexanoyl-CoA hydro-lyase (EC 4.2.1.-, 4.2.1.17, 4.2.1.74), encoded by Mar181_0638 or Mar181_2192.
- H(+) + NADH(2-) + 3-oxooctanoyl-CoA <=> (S)-3-hydroxyoctanoyl-CoA + NAD(+) in the intracellular. (S)-hydroxyoctanoyl-CoA:NAD+ oxidoreductase (EC 1.1.1.211, 1.1.1.35), encoded by Mar181_2192.
- H2O + trans-oct-2-enoyl-CoA <=> (S)-3-hydroxyoctanoyl-CoA in the intracellular. (S)-Hydroxyoctanoyl-CoA hydro-lyase (EC 4.2.1.17, 4.2.1.74), encoded by Mar181_0638 or Mar181_2192.
- H(+) + NADH(2-) + 3-oxodecanoyl-CoA <=> (S)-3-hydroxydecanoyl-CoA + NAD(+) in the intracellular. (S)-hydroxydecanoyl-CoA:NAD+ oxidoreductase (EC 1.1.1.211, 1.1.1.35), encoded by Mar181_2192.
- H2O + trans-dec-2-enoyl-CoA <=> (S)-3-hydroxydecanoyl-CoA in the intracellular. (S)-Hydroxydecanoyl-CoA hydro-lyase (EC 4.2.1.17, 4.2.1.74), encoded by Mar181_0638 or Mar181_2192 or MetaCyc_GI6N_652_MONOMER or MetaCyc_GI6N_1076_MONOMER or MetaCyc_GI6N_2273_MONOMER or MetaCyc_GI6N_2458_MONOMER.
- H(+) + NADH(2-) + 3-oxolauroyl-CoA <=> (S)-3-hydroxylauroyl-CoA + NAD(+) in the intracellular. (S)-3-hydroxydodecanoyl-CoA:NAD+ oxidoreductase (EC 1.1.1.211, 1.1.1.35), encoded by Mar181_2192.
- H2O + trans-dodec-2-enoyl-CoA(4-) <=> (S)-3-hydroxylauroyl-CoA in the intracellular. (S)-3-Hydroxydodecanoyl-CoA hydro-lyase (EC 4.2.1.17, 4.2.1.74), encoded by Mar181_0638 or Mar181_2192.
- H(+) + NADH(2-) + aldehyde <=> NAD(+) + a primary alcohol in the intracellular. primary_alcohol:NAD+ oxidoreductase (EC 1.1.1.1, 1.1.1.71), encoded by Mar181_1716 or Mar181_2939 or MetaCyc_GI6N_287_MONOMER or MetaCyc_GI6N_653_MONOMER.
- H(+) + NADH(2-) + 3-oxotetradecanoyl-CoA <=> (S)-3-hydroxytetradecanoyl-CoA + NAD(+) in the intracellular. (S)-3-Hydroxytetradecanoyl-CoA:NAD+ oxidoreductase (EC 1.1.1.211, 1.1.1.35), encoded by Mar181_2192.
- H2O + trans-tetradec-2-enoyl-CoA <=> (S)-3-hydroxytetradecanoyl-CoA in the intracellular. (S)-3-Hydroxytetradecanoyl-CoA hydro-lyase (EC 4.2.1.17, 4.2.1.74), encoded by Mar181_0638 or Mar181_2192.
- H(+) + NADH(2-) + 3-oxopalmitoyl-CoA(4-) <=> NAD(+) + (S)-3-hydroxypalmitoyl-CoA in the intracellular. (S)-3-Hydroxyhexadecanoyl-CoA:NAD+ oxidoreductase (EC 1.1.1.211, 1.1.1.35), encoded by Mar181_2192.
- H2O + (E)-hexadec-2-enoyl-CoA <=> (S)-3-hydroxypalmitoyl-CoA in the intracellular. (S)-3-Hydroxyhexadecanoyl-CoA hydro-lyase (EC 4.2.1.17, 4.2.1.74), encoded by Mar181_0638 or Mar181_2192.
- H2O + aldehyde + NAD(+) <=> 2 H(+) + NADH(2-) + fatty acid anion in the intracellular. Aldehyde:NAD+ oxidoreductase (EC 1.2.1.3, 1.2.1.5), encoded by MetaCyc_GI6N_985_MONOMER or MetaCyc_GI6N_1537_MONOMER or MetaCyc_GI6N_2452_MONOMER or MetaCyc_GI6N_3563_MONOMER.
- trans,cis-Lauro-2,6-dienoyl-CoA <=> cis,cis-3,6-Dodecadienoyl-CoA in the intracellular. cis,cis-3,6-Dodecadienoyl-CoA delta3-cis-delta2-trans-isomerase (EC 5.3.3.8), encoded by Mar181_2192.
- CoA + 3-oxohexanoyl-CoA <=> acetyl-CoA(4-) + butanoyl-CoA in the intracellular. butanoyl-CoA:acetyl-CoA C-butanoyltransferase (EC 2.3.1.155, 2.3.1.16, 2.3.1.9), encoded by Mar181_1011.
- CoA + acetoacetyl-CoA(4-) <=> 2 acetyl-CoA(4-) in the intracellular. Acetyl-CoA:acetyl-CoA C-acetyltransferase (EC 2.3.1.16, 2.3.1.9), encoded by Mar181_1011.
- diphosphate(3-) + AMP + palmitoyl-CoA <=> palmitate + CoA + ATP in the intracellular. Palmitate:CoA ligase (AMP-forming) (EC 6.2.1.12, 6.2.1.3), encoded by Mar181_2197 or Mar181_2373 or MetaCyc_GI6N_3555_MONOMER.

Genes: Mar181_2192, Mar181_0638, MetaCyc_GI6N_652_MONOMER, MetaCyc_GI6N_1076_MONOMER, MetaCyc_GI6N_2273_MONOMER, MetaCyc_GI6N_2458_MONOMER, MetaCyc_GI6N_2270_MONOMER, Mar181_1011, Mar181_1716, Mar181_2939, MetaCyc_GI6N_287_MONOMER, MetaCyc_GI6N_653_MONOMER, Mar181_2197, Mar181_2373, MetaCyc_GI6N_3555_MONOMER, MetaCyc_GI6N_985_MONOMER, MetaCyc_GI6N_1537_MONOMER, MetaCyc_GI6N_2452_MONOMER, MetaCyc_GI6N_3563_MONOMER

Subsystem: Fatty acid degradation